Arginine and proline metabolism in Escherichia coli DEC4A
Subsystem of AGORA2 Escherichia coli DEC4A, a genome-scale metabolic model of Escherichia coli DEC4A, version 2.01. It holds 45 reactions and 71 genes.

- 1-Pyrroline-4-hydroxy-2-carboxylate + H2O + H+ ⇌ 2,5-Dioxopentanoate + Ammonium in the cytosol. 1-Pyrroline-4-hydroxy-2-carboxylate aminohydrolase (decyclizing) (EC 3.5.4.22), encoded by BD60_RS22950.
- 5-Deoxyadenosine + H2O → 5-deoxyribose + Adenine in the cytosol. 5-deoxyadenosine nuclosidase, no gene assigned.
- trans-Aconitate + S-Adenosyl-L-methionine → E-3-carboxy-2-pentenedioate 6-methyl ester + S-Adenosyl-L-homocysteine in the cytosol. Trans-aconitate methyltransferase (EC 2.1.1.144), encoded by WP_001286577.1 or BD60_RS17145.
- S-Adenosyl-L-methionine + [Myeline basic protein] L-arginine ⇌ S-Adenosyl-L-homocysteine + H+ + [Myeline basic protein] N(omega)-methyl-L-arginine in the cytosol. S-Adenosyl-L-methionine:[myelin-basic-protein]-arginine N-omega methyltransferase, encoded by WP_000096047.1.
- N(2)-acetyl-L-ornithine + 2-Oxoglutarate ⇌ 2-acetamido-5-oxopentanoate + L-glutamate in the cytosol. acetylornithine transaminase (EC 2.6.1.11), encoded by 868149.3.4415_7.peg.
- ATP + L-glutamate → ADP + L-Glutamate 5-phosphate in the cytosol. glutamate 5-kinase (EC 2.7.2.11), encoded by 868149.3.91.peg.
- L-Glutamate 5-phosphate + H+ + NADPH ⇌ L-Glutamate 5-semialdehyde + NADP+ + phosphate in the cytosol. Glutamate-5-semialdehyde dehydrogenase, reversible (EC 1.2.1.41), encoded by BD60_RS23805.
- N(2)-acetyl-L-ornithine + L-glutamate ⇌ N-acetyl-L-glutamate(2-) + Ornithine in the cytosol. ornithine transacetylase (EC 2.3.1.35), encoded by 868149.3.4414.peg.
- N-acetyl-L-glutamate(2-) + ATP → N-acetyl-L-gamma-glutamyl phosphate(3-) + ADP in the cytosol. acetylglutamate kinase (EC 2.7.2.8), encoded by (WP_001295507.1 or BD60_RS03220) or (WP_001295507.1 or BD60_RS03220).
- 4-Aminobutanoate + L-arginine ⇌ 4-Guanidinobutanoate + Ornithine in the cytosol. L-Arginine:glycine amidinotransferase, encoded by BD60_RS03280 or BD60_RS20665 or BD60_RS01270.
- 4-Guanidinobutanoate + H2O ⇌ 4-Aminobutanoate + Urea in the cytosol. 4-Guanidinobutanoate amidinohydrolase, encoded by BD60_RS23320 or WP_001301830.1.
- H2O + 2 H+ + Urea → CO2 + 2 Ammonium in the cytosol. urease (EC 3.5.1.5), encoded by (BD60_RS19165 and BD60_RS19155 and BD60_RS19160) or ((BD60_RS19145 or WP_001142971.1) and (WP_001021389.1 or BD60_RS19140) and (BD60_RS19150 or WP_000966485.1) and unknown gene).
- S-Adenosyl-L-methionine + H+ → S-Adenosylmethioninamine + CO2 in the cytosol. Adenosylmethionine Decarboxylase (EC 4.1.1.50), encoded by BD60_RS00740.
- Allophanate + H2O + 3 H+ → 2 CO2 + 2 Ammonium in the cytosol. allophanate hydrolase (EC 3.5.1.54), encoded by BD60_RS21435 and BD60_RS21440.
- 4-Guanidinobutanamide + H2O → 4-Guanidinobutanoate + Ammonium in the cytosol. amidase (EC 3.5.1.4), encoded by BD60_RS23920.
- H2O + 2-Phenylacetamide → Ammonium + phenylacetate in the cytosol. amidase (EC 3.5.1.4), encoded by BD60_RS23920.
- Acetamide + H2O → Acetate + Ammonium in the cytosol. amidase (EC 3.5.1.4), encoded by BD60_RS23920.
- Acrylamide + H2O → acrylate + Ammonium in the cytosol. amidase (EC 3.5.1.4), encoded by BD60_RS23920.
- L-arginine + H+ → agmatinium(2+) + CO2 in the cytosol. arginine decarboxylase (EC 4.1.1.19), encoded by BD60_RS02575 or BD60_RS08365 or (WP_000978640.1 or WP_001295380.1).
- agmatinium(2+) + H2O → Putrescine + Urea in the cytosol. agmatinase (EC 3.5.3.11), encoded by BD60_RS08375 or WP_000105566.1.
- Putrescine + Spermidine ⇌ trimethylenediaminium + Homospermidine in the cytosol. Spermidine:putrescine 4-aminobutyltransferase, encoded by BD60_RS03320 or WP_001301705.1.
- 2 Putrescine ⇌ Homospermidine + Ammonium in the cytosol. Putrescine:putrescine 4-aminobutyltransferase (ammonia-forming), encoded by WP_001301705.1 or BD60_RS03320.
- 2-Oxoglutarate + Putrescine → 4-Aminobutanal + L-glutamate in the cytosol. Putrescine Transaminase (EC 2.6.1.29), encoded by WP_001297164.1 or BD60_RS07710.
- L-arginine ⇌ D-arginine in the cytosol. Arginine racemase, encoded by BD60_RS11155 or BD60_RS03895.
- L-arginine + Succinyl-CoA → CoA + H+ + N2-Succinyl-L-arginine in the cytosol. Arginine succinyltransferase (EC 2.3.1.109), encoded by BD60_RS14390 or WP_000989419.1.
- 2 H2O + 2 H+ + N2-Succinyl-L-arginine → CO2 + 2 Ammonium + N2-Succinyl-L-ornithine in the cytosol. Succinylarginine dihydrolase (EC 2.6.1.69), encoded by WP_000995025.1 or BD60_RS14400.
- 2-Oxoglutarate + N2-Succinyl-L-ornithine → L-glutamate + N2-Succinyl-L-glutamate 5-semialdehyde in the cytosol. Succinylornithine transaminase (EC 2.6.1.81), encoded by BD60_RS14385.
- H2O + NAD+ + N2-Succinyl-L-glutamate 5-semialdehyde → 2 H+ + NADH + N2-Succinyl-L-glutamate in the cytosol. Succinylglutamic semialdehyde dehydrogenase (EC 1.2.1.71), encoded by BD60_RS14395.
- H2O + N2-Succinyl-L-glutamate → L-glutamate + Succinate in the cytosol. Succinylglutamate desuccinylase (EC 3.5.1.96), encoded by (WP_000368529.1 or BD60_RS14405) or (WP_000368529.1 or BD60_RS14405).
- ATP + CO2 + Ammonium → ADP + Carbamoyl phosphate + 2 H+ in the cytosol. Carbamate kinase, encoded by WP_000661633.1 or WP_000855395.1 or BD60_RS23410 or BD60_RS22215 or WP_000038002.1.
- N(2)-acetyl-L-ornithine + Carbamoyl phosphate → N-Acetyl-L-citrulline + phosphate in the cytosol. N-acetylornithine carbamoyltransferase (EC 2.1.3.9), encoded by WP_000098609.1 or BD60_RS10625 or BD60_RS08385 or WP_000087269.1.
- creatinine + H2O + H+ ⇌ N-Methylhydantoin + Ammonium in the cytosol. Creatinine iminohydrolase, encoded by WP_001176295.1 or BD60_RS16200.
- 2-Oxoglutarate + erythro-4-hydroxy-L-glutamate(1-) → 4-hydroxy-2-oxoglutarate(2-) + L-glutamate in the cytosol. L-Erythro-4-Hydroxyglutamate:2-Oxoglutarate Aminotransferase (EC 2.6.1.1), encoded by BD60_RS20115.
- 4-hydroxy-2-oxoglutarate(2-) ⇌ glyoxylate + Pyruvate in the cytosol. 2-dehydro-3-deoxy-phosphogluconate aldolase (EC 4.1.2.14), encoded by (BD60_RS13865 and BD60_RS13865) or BD60_RS13865.
- gamma-glutamyl-gamma-butyraldehyde + H2O + NADP+ ⇌ gamma-glutamyl-gamma aminobutyric acid + 2 H+ + NADPH in the cytosol. gamma-glutamyl-gamma aminobutyric acid dehydrogenase (EC 1.2.1.-), encoded by BD60_RS16335 or (BD60_RS06320 or WP_000799956.1).
- gamma-glutamyl-gamma-butyraldehyde + H2O + NAD+ ⇌ gamma-glutamyl-gamma aminobutyric acid + 2 H+ + NADH in the cytosol. Gamma-glutamyl-gamma aminobutyric acid dehydrogenase, NAD (EC 1.2.1.-), encoded by BD60_RS16335 or (WP_000799956.1 or BD60_RS06320).
- 5-Methylthioadenosine + H2O → 5-Methylthio-D-ribose + Adenine in the cytosol. methylthioadenosine nucleosidase (EC 3.2.2.16), encoded by BD60_RS24180 and BD60_RS24180.
- NADP+ + L-proline ⇌ 1-Pyrroline-5-carboxylate + 2 H+ + NADPH in the cytosol. L-ProlineNADP+ 5-oxidoreductase (EC 1.5.1.2), encoded by WP_001301911.1 or BD60_RS23095.
- NAD+ + L-proline → 1-Pyrroline-5-carboxylate + 2 H+ + NADH in the cytosol. L-ProlineNAD+ 5-Oxidoreductase (EC 1.5.1.2, 1.5.99.8), encoded by BD60_RS23095 or WP_001301911.1.
- FAD + L-proline → 1-Pyrroline-5-carboxylate + FADH2 + H+ in the cytosol. Proline Dehydrogenase (EC 1.5.-.-, 1.5.99.8), encoded by BD60_RS19425.
- trans-4-hydroxy-L-proline + FAD ⇌ L-1-Pyrroline-3-hydroxy-5-carboxylate + FADH2 + H+ in the cytosol. Proline dehydrogenase (trans-4-Hydroxy-L-proline) (EC 1.5.99.8), encoded by BD60_RS19425.
- Glutathionylspermidine + H2O → Reduced glutathione + Spermidine in the cytosol. Glutathionylspermidine amidase (EC 3.5.1.78), encoded by BD60_RS08115.
- ATP + Reduced glutathione + Spermidine → ADP + Glutathionylspermidine + H+ + phosphate in the cytosol. Glutathionylspermidine synthetase (EC 6.3.1.8), encoded by BD60_RS08115.
- Acetyl-CoA + Spermidine → N(1)-acetylspermidinium(2+) + CoA + H+ in the cytosol. Spermidine acetyltransferase (EC 2.3.1.57), encoded by WP_001138581.1 or BD60_RS15165.
- Acetyl-CoA + Spermidine → CoA + H+ + N(8)-acetylspermidinium(2+) in the cytosol. Spermidine acetyltransferase (N8) (EC 2.3.1.57, 2.6.1.29), encoded by BD60_RS15165 or WP_001138581.1.

Genes: BD60_RS22950, BD60_RS23320, WP_001301830.1, WP_001295507.1, BD60_RS03220, WP_000098609.1, BD60_RS10625, BD60_RS08385, WP_000087269.1, WP_001286577.1, BD60_RS17145, 868149.3.4415_7.peg, BD60_RS00740, BD60_RS08375, WP_000105566.1, BD60_RS21435, BD60_RS21440, BD60_RS23920, BD60_RS03280, BD60_RS20665, BD60_RS01270, BD60_RS02575, BD60_RS08365, WP_000978640.1, WP_001295380.1, BD60_RS11155, BD60_RS03895, BD60_RS14390, WP_000989419.1, WP_000661633.1, WP_000855395.1, BD60_RS23410, BD60_RS22215, WP_000038002.1, WP_001176295.1, BD60_RS16200, BD60_RS13865, BD60_RS20115, BD60_RS23805, BD60_RS16335, BD60_RS06320, WP_000799956.1, 868149.3.91.peg, BD60_RS08115, WP_000096047.1, BD60_RS24180, 868149.3.4414.peg, WP_001301911.1, BD60_RS23095, BD60_RS19425, BD60_RS03320, WP_001301705.1, WP_001297164.1, BD60_RS07710, WP_000995025.1, BD60_RS14400, WP_000368529.1, BD60_RS14405, BD60_RS14395, BD60_RS14385, WP_001138581.1, BD60_RS15165, BD60_RS19165, BD60_RS19155, BD60_RS19160, BD60_RS19145, WP_001142971.1, WP_001021389.1, BD60_RS19140, BD60_RS19150, WP_000966485.1